Valine, leucine, and isoleucine metabolism in Pseudomonas putida KT2440
Subsystem of pputida_growth_product_cost (HamedRst/GEM-engine), a genome-scale metabolic model of Pseudomonas putida KT2440. It holds 22 reactions and 18 genes.
The model file names no subsystems; reactions are grouped by the subsystem or pathway that their identifiers have in BiGG, VMH, KEGG or MetaCyc, so a group may be only a fragment of its pathway.

1. 3-hydroxyisobutyryl-CoA hydrolase (3HBCOAHL), EC 3.1.2.4
   (S)-3-hydroxyisobutyryl-CoA(4-) + H2O -> (S)-3-hydroxyisobutyrate + coenzyme A(4-) + hydron  (cytosol)

2. 3-hydroxyisobutyrate dehydrogenase (HIBDkt), EC 1.1.1.31
   (S)-3-hydroxyisobutyrate + NAD(1-) -> hydron + (S)-methylmalonate semialdehyde + NADH(2-)  (cytosol)
   Genes: mmsB [PP_4666]

3. 2-aceto-2-hydroxybutanoate synthase (ACHBS), EC 2.2.1.6
   2-oxobutanoate + hydron + pyruvate -> (S)-2-acetyl-2-hydroxybutanoate + CO2  (cytosol)
   Genes: ilvH [PP_4679] and ilvI [PP_4680]

4. ketol-acid reductoisomerase (2-Acetolactate) (KARA2), EC 1.1.1.86
   (S)-2-acetyl-2-hydroxybutanoate + hydron + NADPH(4-) <-> (2R,3R)-2,3-dihydroxy-3-methylpentanoate + NADP(3-)  (cytosol)
   Genes: ilvC [PP_4678]

5. Dihydroxy-acid dehydratase (2,3-dihydroxy-3-methylpentanoate) (DHAD2), EC 4.2.1.9
   (2R,3R)-2,3-dihydroxy-3-methylpentanoate -> (S)-3-methyl-2-oxovalerate + H2O  (cytosol)
   Genes: ilvD [PP_5128]

6. Valine dehydrogenase (ILEDHr_1), EC 1.4.1.9
   H2O + L-isoleucine zwitterion + NAD(1-) <-> (S)-3-methyl-2-oxovalerate + hydron + NADH(2-) + ammonium  (cytosol)
   Genes: ldh [PP_4617]

7. isoleucine transaminase (ILETA), EC 2.6.1.42
   2-oxoglutarate(2-) + L-isoleucine zwitterion <-> (S)-3-methyl-2-oxovalerate + L-glutamate(1-)  (cytosol)
   Genes: ilvE [PP_3511]

8. leucine transaminase (irreversible) (LEUTAi), EC 2.6.1.6
   2-oxoglutarate(2-) + L-leucine zwitterion <-> 4-methyl-2-oxopentanoate + L-glutamate(1-)  (cytosol)
   Genes: ilvE [PP_3511]

9. L leucine dehydrogenase (LLEUDr), EC 1.4.1.9
   H2O + L-leucine zwitterion + NAD(1-) <-> 4-methyl-2-oxopentanoate + hydron + NADH(2-) + ammonium  (cytosol)
   Genes: ldh [PP_4617]

10. acetolactate synthase (ACLS), EC 4.1.3.18
   hydron + 2 pyruvate -> (2S)-2-hydroxy-2-methyl-3-oxobutanoate + CO2  (cytosol)
   Genes: (ilvH [PP_4679] and ilvI [PP_4680]) or PP_1157 or PP_3365

11. ketol-acid reductoisomerase (2,3-dihydroxy-3-methylbutanoate) (KARA1), EC 1.1.1.86
   (R)-2,3-dihydroxy-3-methylbutanoate + NADP(3-) <-> (2S)-2-hydroxy-2-methyl-3-oxobutanoate + hydron + NADPH(4-)  (cytosol)
   Genes: ilvC [PP_4678]

12. 2-Oxo-4-methyl-3-carboxypentanoate decarboxylation (OMCDC), EC 1.1.1.85
   (2S)-2-isopropyl-3-oxosuccinate(2-) + hydron -> 4-methyl-2-oxopentanoate + CO2  (cytosol)
   Genes: PP_s0001

13. valine dehydrogenase (VALDHr), EC 1.4.1.9
   H2O + NAD(1-) + L-valine zwitterion <-> 3-methyl-2-oxobutanoate + hydron + NADH(2-) + ammonium  (cytosol)
   Genes: ldh [PP_4617]

14. 2-isopropylmalate synthase (IPPS), EC 4.1.3.12
   3-methyl-2-oxobutanoate + acetyl-CoA(4-) + H2O -> (2S)-2-isopropylmalate(2-) + coenzyme A(4-) + hydron  (cytosol)
   Genes: leuA [PP_1025]

15. 2-isopropylmalate hydratase (IPPMIb), EC 4.2.1.33
   2-isopropylmaleate(2-) + H2O <-> (2S)-2-isopropylmalate(2-)  (cytosol)
   Genes: leuC [PP_1985] and leuD [PP_1986]

16. valine transaminase (VALTA), EC 2.6.1.42
   2-oxoglutarate(2-) + L-valine zwitterion <-> 3-methyl-2-oxobutanoate + L-glutamate(1-)  (cytosol)
   Genes: ilvE [PP_3511]

17. L 3 aminoisobutyrate transaminase (3AIBT2), EC 2.6.1.22
   L-alanine + (S)-methylmalonate semialdehyde <-> (S)-3-aminoisobutyric acid + pyruvate  (cytosol)
   Genes: PP_0596

18. acyl CoA dehydrogenase isobutyryl CoA (ACOADH2), EC 1.3.99.2
   2 isobutyryl-CoA(4-) + dioxygen -> 2 methacrylyl-CoA(4-) + 2 H2O  (cytosol)

19. dihydroxy-acid dehydratase (2,3-dihydroxy-3-methylbutanoate) (DHAD1), EC 4.2.1.9
   (R)-2,3-dihydroxy-3-methylbutanoate -> 3-methyl-2-oxobutanoate + H2O  (cytosol)
   Genes: ilvD [PP_5128]

20. 3-isopropylmalate dehydrogenase (IPMD), EC 1.1.1.85
   (2R,3S)-3-isopropylmalate(2-) + NAD(1-) -> (2S)-2-isopropyl-3-oxosuccinate(2-) + hydron + NADH(2-)  (cytosol)
   Genes: leuB [PP_1988]

21. 3-isopropylmalate dehydratase (IPPMIa), EC 4.2.1.33
   (2R,3S)-3-isopropylmalate(2-) <-> 2-isopropylmaleate(2-) + H2O  (cytosol)
   Genes: leuC [PP_1985] and leuD [PP_1986]

22. L-threonine deaminase (THRD_L), EC 4.3.1.19
   L-threonine zwitterion -> 2-oxobutanoate + ammonium  (cytosol)
   Genes: ilvA-I [PP_3446] or PP_4430 or ilvA-II [PP_5149]